One subsystem of Lactobacillus paracollinoides DSM 15502 = JCM 11969 (Tjmoutinho/Lactobacillus), a genome-scale metabolic model of Secundilactobacillus paracollinoides DSM 15502 = JCM 11969: 12 reactions and 18 genes.
The model file names no subsystems; reactions are grouped by the subsystem or pathway that their identifiers have in BiGG, VMH, KEGG or MetaCyc, so a group may be only a fragment of its pathway.

1. N-Ribosylnicotinamide:orthophosphate ribosyltransferase, EC 2.4.2.1
   Phosphate + N-Ribosylnicotinamide <-> H+ + Nicotinamide + Ribose 1-phosphate  (cytosol)
   Genes: 1423785_._3_._peg_._2777 or 1423785_._3_._peg_._2778

2. Nicotinamide amidohydrolase, EC 3.5.1.19, 3.5.1.4
   H2O + Nicotinamide -> NH3 + Niacin  (cytosol)
   Genes: 1423785_._3_._peg_._1689

3. Nicotinate D-ribonucleoside:orthophosphate ribosyltransferase, EC 2.4.2.1
   Phosphate + Nicotinate D-ribonucleoside <-> H+ + Niacin + Ribose 1-phosphate  (cytosol)
   Genes: 1423785_._3_._peg_._2777 or 1423785_._3_._peg_._2778

4. Nicotinate D-ribonucleotide:diphosphate phosphoribosyltransferase, EC 2.4.2.11
   PPi + Nicotinate ribonucleotide <-> PRPP + Niacin  (cytosol)
   Genes: 1423785_._3_._peg_._1256 or 1423785_._3_._peg_._3802

5. Nicotinate-nucleotide:pyrophosphate phosphoribosyltransferase (carboxylating), EC 2.4.2.19
   H+ + PRPP + Quinolinate -> CO2 + PPi + Nicotinate ribonucleotide  (cytosol)
   Genes: 1423785_._3_._peg_._3265 or 1423785_._3_._peg_._4031

6. ATP:nicotinamide-nucleotide adenylyltransferase, EC 2.7.7.1, 2.7.7.18
   ATP + Nicotinate ribonucleotide <-> PPi + Deamido-NAD  (cytosol)
   Genes: 1423785_._3_._peg_._107 or 1423785_._3_._peg_._107

7. deamido-NAD+:ammonia ligase (AMP-forming), EC 6.3.1.5, 6.3.5.1
   ATP + NH3 + Deamido-NAD -> NAD + PPi + AMP + 2 H+  (cytosol)
   Genes: 1423785_._3_._peg_._3803 or 1423785_._3_._peg_._3804

8. NADPH:NAD+ oxidoreductase (B-specific), EC 1.6.1.1, 1.6.1.2, 1.6.1.3
   NAD + NADPH <-> NADH + NADP  (cytosol)
   Genes: (1423785_._3_._peg_._3639 or 1423785_._3_._peg_._3640) or 1423785_._3_._peg_._3641

9. ATP:N-ribosylnicotinamide 5'-phosphotransferase, EC 2.7.1.22
   ATP + N-Ribosylnicotinamide <-> ADP + H+ + Nicotinamide ribonucleotide  (cytosol)
   Genes: 1423785_._3_._peg_._561 or 1423785_._3_._peg_._934

10. ATP:nicotinamide-nucleotide adenylyltransferase, EC 2.7.7.1, 2.7.7.18
   ATP + Nicotinamide ribonucleotide <-> NAD + PPi  (cytosol)
   Genes: 1423785_._3_._peg_._107

11. ATP:NAD+ 2'-phosphotransferase, EC 2.7.1.23
   ATP + NAD <-> NADP + ADP + H+  (cytosol)
   Genes: 1423785_._3_._peg_._3036 or 1423785_._3_._peg_._3037

12. 2,6-dihydroxypseudooxynicotinehydrolase, EC 3.7.1.-, 3.7.1.19
   H2O + 2,6-Dihydroxypseudooxynicotine <-> H+ + 2,6-Dihydroxypyridine + 4-Methylaminobutyrate  (cytosol)
   Genes: 1423785_._3_._peg_._728

Genes: 1423785_._3_._peg_._3265, 1423785_._3_._peg_._4031, 1423785_._3_._peg_._1689, 1423785_._3_._peg_._107, 1423785_._3_._peg_._2777, 1423785_._3_._peg_._2778, 1423785_._3_._peg_._3639, 1423785_._3_._peg_._3640, 1423785_._3_._peg_._3641, 1423785_._3_._peg_._1256, 1423785_._3_._peg_._3802, 1423785_._3_._peg_._561, 1423785_._3_._peg_._934, 1423785_._3_._peg_._3036, 1423785_._3_._peg_._3037, 1423785_._3_._peg_._728, 1423785_._3_._peg_._3803, 1423785_._3_._peg_._3804

Subsystem: Nicotinate and nicotinamide metabolism